A KEGG organism pathway
Organism: Pseudomonas syringae pv. tagetis (Prokaryotes > Bacteria > other Gammaproteobacteria > Pseudomonas)
Projected from a reference pathway through KEGG orthologs, so not all of it need apply to this organism.

Genes
  recJ (MME58_06500): single-stranded-DNA-specific exonuclease RecJ [K07462; EC 3.1.-.-]
  MME58_23060: single-stranded DNA-binding protein [K03111]
  MME58_27080: single-stranded DNA-binding protein [K03111]
  MME58_27350: single-stranded DNA-binding protein [K03111]
  recF (MME58_26420): DNA replication/repair protein RecF [K03629]
  recO (MME58_20225): DNA repair protein RecO [K03584]
  recR (MME58_17390): recombination mediator RecR [K06187]
  recA (MME58_06895): recombinase RecA [K03553]
  polA (MME58_01005): DNA polymerase I [K02335; EC 2.7.7.7]
  ruvA (MME58_07055): Holliday junction branch migration protein RuvA [K03550]
  ruvB (MME58_07060): Holliday junction branch migration DNA helicase RuvB [K03551; EC 5.6.2.4]
  ruvC (MME58_07050): crossover junction endodeoxyribonuclease RuvC [K01159; EC 3.1.21.10]
  recG (MME58_00655): ATP-dependent DNA helicase RecG [K03655; EC 5.6.2.4]
  recB (MME58_03075): exodeoxyribonuclease V subunit beta [K03582; EC 3.1.11.5]
  recC (MME58_03070): exodeoxyribonuclease V subunit gamma [K03583; EC 3.1.11.5]
  recD (MME58_03080): exodeoxyribonuclease V subunit alpha [K03581; EC 3.1.11.5]
  dnaE (MME58_06795): DNA polymerase III subunit alpha [K02337; EC 2.7.7.7]
  dnaN (MME58_26415): DNA polymerase III subunit beta [K02338; EC 2.7.7.7]
  dnaX (MME58_09315): DNA polymerase III subunit gamma/tau [K02343; EC 2.7.7.7]
  holA (MME58_22335): DNA polymerase III subunit delta [K02340; EC 2.7.7.7]
  MME58_08045: DNA polymerase III subunit delta' [K02341; EC 2.7.7.7]
  dnaQ (MME58_08975): DNA polymerase III subunit epsilon [K02342; EC 2.7.7.7]
  MME58_22115: 3'-5' exonuclease [K02342; EC 2.7.7.7]
  MME58_24060: 3'-5' exonuclease [K02342; EC 2.7.7.7]
  MME58_05400: DNA polymerase III subunit chi [K02339; EC 2.7.7.7]
  MME58_01615: primosomal protein N' [K04066; EC 5.6.2.4]

The pathway described above: Homologous recombination - Pseudomonas syringae pv. tagetis
KEGG pathway psyi03440
Class: Genetic Information Processing > Replication and repair
